460384.0 (lanl/friendlyNets): genome-scale metabolic model of Enterocloster lavalensis
File 460384.0.xml in the GitHub repository lanl/friendlyNets.

The model has 1232 reactions, 1163 metabolites and 1314 genes. Metabolites by compartment: cytosol 1034, extracellular space 129.
The model file names no subsystems; reactions are grouped by the subsystem or pathway that their identifiers have in BiGG, VMH, KEGG or MetaCyc, so a group may be only a fragment of its pathway.

Subsystems (reactions, genes):
- Reactions with no subsystem: 264, 259
- Transport: 141, 370
- Exchange and demand reactions: 132, 0
- Purine metabolism: 68, 88
- Pyrimidine metabolism: 64, 55
- Porphyrin and chlorophyll metabolism: 33, 29
- Fatty acid biosynthesis: 24, 15
- Glycine, serine and threonine metabolism: 23, 46
- Phenylalanine, tyrosine and tryptophan biosynthesis: 21, 19
- Arginine and proline metabolism: 19, 24
- Pentose and glucuronate interconversions: 18, 33
- Amino sugar and nucleotide sugar metabolism: 18, 33
- Pentose phosphate pathway: 18, 61
- Glycolysis / Gluconeogenesis: 16, 43
- Alanine, aspartate and glutamate metabolism: 16, 38
- Cysteine and methionine metabolism: 15, 28
- Lysine biosynthesis: 15, 20
- Nicotinate and nicotinamide metabolism: 14, 14
- Galactose metabolism: 13, 29
- Pantothenate and CoA biosynthesis: 12, 12
- Ubiquinone and other terpenoid-quinone biosynthesis: 12, 15
- Histidine metabolism: 11, 13
- Starch and sucrose metabolism: 11, 12
- Terpenoid backbone biosynthesis: 11, 8
- One carbon pool by folate: 10, 10
- Valine, leucine and isoleucine biosynthesis: 10, 16
- Fructose and mannose metabolism: 9, 16
- Vitamin B6 metabolism: 9, 10
- biotin biosynthesis I: 9, 7
- Glyoxylate and dicarboxylate metabolism: 8, 18
- Pyruvate metabolism: 8, 16
- Peptidoglycan biosynthesis: 7, 6
- Streptomycin biosynthesis: 7, 14
- Thiamine metabolism: 7, 5
- Propanoate metabolism: 7, 23
- Citrate cycle (TCA cycle): 6, 17
- Glycerophospholipid metabolism: 6, 7
- Valine, leucine and isoleucine degradation: 6, 3
- Fatty acid elongation: 6, 1
- Lipopolysaccharide biosynthesis: 6, 7
- Methane metabolism: 5, 10
- Biotin metabolism: 5, 1
- Nitrogen metabolism: 4, 9
- Phenylalanine metabolism: 4, 28
- Folate biosynthesis: 4, 7
- Carbon fixation in photosynthetic organisms: 4, 15
- Glycerolipid metabolism: 4, 16
- molybdenum cofactor biosynthesis: 4, 6
- Lysine degradation: 3, 2
- Inositol phosphate metabolism: 3, 2
- Ascorbate and aldarate metabolism: 3, 3
- D-Alanine metabolism: 3, 4
- Butanoate metabolism: 3, 3
- ubiquinol-8 biosynthesis (eukaryotic): 3, 0
- L-methionine biosynthesis I: 3, 0
- Benzoate degradation: 2, 2
- Taurine and hypotaurine metabolism: 2, 3
- Fatty Acid Degradation: 2, 1
- Riboflavin metabolism: 2, 1
- Lipoic acid metabolism: 2, 2
- fructoselysine and psicoselysine degradation: 2, 4
- Tryptophan metabolism: 2, 1
- D-Glutamine and D-glutamate metabolism: 2, 3
- ATP biosynthesis: 2, 7
- adenosylcobalamin biosynthesis II (aerobic): 2, 2
- aerobic respiration I (cytochrome c): 2, 2
- long-chain fatty acid activation: 2, 1
- superpathway of chorismate metabolism: 2, 0
- S-adenosyl-L-methionine cycle I: 1, 1
- superpathway of (Kdo)2-lipid A biosynthesis: 1, 1
- (aminomethyl)phosphonate degradation: 1, 1
- D-arabinose degradation II: 1, 1
- 2-deoxy-D-glucose 6-phosphate degradation: 1, 4
- L-lysine biosynthesis I: 1, 3
- citrate lyase activation: 1, 1
- superoxide radicals degradation: 1, 1
- rubber biosynthesis: 1, 2
- glycerol degradation V: 1, 6
- Glutathione metabolism: 1, 7
- heterolactic fermentation: 1, 1
- Tyrosine metabolism: 1, 1
- ophiobolin F biosynthesis: 1, 1
- Sulfur metabolism: 1, 2
- phenylmercury acetate degradation: 1, 1
- Selenocompound metabolism: 1, 1
- Carbon fixation pathways in prokaryotes: 1, 1
- L-ascorbate degradation I (bacterial, anaerobic): 1, 3
- beta-Alanine metabolism: 1, 2
- arsenic detoxification (mammals): 1, 1
- superpathway of histidine, purine, and pyrimidine biosynthesis: 1, 1
- 9-decynoate biosynthesis: 1, 2
- sedoheptulose bisphosphate bypass: 1, 3
- pentose phosphate pathway (oxidative branch) I: 1, 1
- Xylene degradation: 1, 1
- thiamine diphosphate biosynthesis I (E. coli): 1, 1
- cytidylyl molybdenum cofactor biosynthesis: 1, 1
- prenylated FMNH2 biosynthesis: 1, 1
- reductive acetyl coenzyme A pathway I (homoacetogenic bacteria): 1, 1
- pyruvate fermentation to acetate and lactate I: 1, 3
- S-methyl-5'-thioadenosine degradation III: 1, 3
- methylerythritol phosphate pathway I: 1, 1
- superpathway of fucose and rhamnose degradation: 1, 2
- glycogen degradation I: 1, 2
- L-lysine degradation VII: 1, 0
- poly(ribitol phosphate) wall teichoic acid biosynthesis I (B. subtilis): 1, 0
- enterobacterial common antigen biosynthesis: 1, 0
- pyridoxal 5'-phosphate biosynthesis II: 1, 0
- L-histidine degradation V: 1, 0
- mixed acid fermentation: 1, 0

Biomass reaction biomass: 0.00719528 Mn2+ + 0.0251172 Phosphatidylglycerol dioctadecanoyl + 0.00309563 Stearoyllipoteichoic acid (n=24), linked, unsubstituted + 0.00309563 Stearoyllipoteichoic acid (n=24), linked, glucose substituted + 0.0251172 Stearoylcardiolipin (B. subtilis) + 0.00309563 Stearoyllipoteichoic acid (n=24), linked, N-acetyl-D-glucosamine + 0.00309563 tcam + 0.00719528 Ca2+ + 0.00309563 Stearoyllipoteichoic acid (n=24), linked, D-alanine substituted + 0.0116907 dGTP + 0.00719528 S-Adenosyl-L-methionine + 0.409331 Glycine + 0.176189 L-Phenylalanine + RNA transcription + Protein biosynthesis + 0.00719528 Siroheme + 0.161028 L-Proline + 0.00719528 Calomide + 0.00719528 Tetrahydrofolate + 0.00719528 FAD + 0.0544956 L-Tryptophan + 0.0151845 TTP + 0.0424026 GTP + 0.00309563 glycerol teichoic acid (n=45), linked, unsubstituted + 0.11104 L-Tyrosine + 0.186842 L-Threonine + 0.267561 L-Alanine + 0.00719528 Sulfate + 0.0261242 CTP + 0.261005 L-Glutamine + 0.0251172 phosphatidylethanolamine dioctadecanoyl + 41.2914 ATP + 0.00719528 NADP + 0.056954 L-Cysteine + 0.00719528 Fe2+ + 0.00719528 BIOT + 0.193398 L-Arginine + 0.00719528 Heme + 0.00719528 Putrescine + 0.34746 L-Leucine + 0.00719528 UDP-N-acetylglucosamine + 0.00719528 CoA + 0.00719528 ACP + 0.00719528 Spermidine + 0.148326 L-Aspartate + 0.00719528 TPP + 0.00309563 glycerol teichoic acid (n=45), linked, D-ala substituted + 0.00719528 Mg + 0.00309563 Bactoprenyl diphosphate + 0.00719528 NAD + DNA replication + 0.261005 L-Glutamate + 0.00309563 Peptidoglycan polymer (n subunits) + 0.0151845 dATP + 0.00719528 FMN + 0.00719528 K+ + 0.216753 L-Serine + 0.00719528 GSH + 0.00719528 Zn2+ + 0.00719528 Menaquinone 8 + 0.307716 L-Valine + 0.148326 L-Asparagine + 41.257 H+ + 0.0819482 L-Histidine + 0.113498 L-Methionine + 0.00719528 Cl- + 0.0116907 dCTP + 0.00719528 Riboflavin + 0.270429 L-Isoleucine + 0.0282247 UTP + 0.00719528 5-Methyltetrahydrofolate + 0.00719528 fe3 + 0.323695 L-Lysine + 0.00719528 10-Formyltetrahydrofolate + 0.00309563 glycerol teichoic acid (n=45), linked, glucose substituted + 0.00719528 Ubiquinone-8 + 0.00719528 Co2+ + 0.00719528 Cu2+ + 0.00719528 Pyridoxal phosphate + 0.00719528 2-Demethylmenaquinone 8 => Biomass + 0.00719528 Cobinamide + 41.2498 Phosphate + 0.00719528 apo-ACP + 0.00719528 Dimethylbenzimidazole + 41.257 ADP + 0.0123825 Peptidoglycan polymer (n-1 subunits) + 45.354 H2O + 0.184897 PPi